Path2Models BMID000000142167: Riboflavin metabolism
Organism: Crinalium epipsammum PCC 9333
9 reactions and 5 genes.
The model assigns no subsystems; reactions are grouped by the KEGG pathway of their KEGG reaction, so a group may be only a fragment of its pathway. Arrows are two-way because the pipeline did not curate directions.

1. ATP:FMN adenylyltransferase (MNXR55426_i), EC 2.7.7.2
   H(+) + ATP + flavin mononucleotide <=> diphosphate(3-) + FAD  (intracellular)
   Genes: Cri9333_2566

2. GTP 7,8-8,9-dihydrolase (diphosphate-forming) (MNXR2835_i), EC 3.5.4.25
   3 H2O + GTP <=> 2 H(+) + diphosphate(3-) + formate + 2,5-diamino-4-hydroxy-6-(5-phosphonatoribosylamino)pyrimidine(3-)  (intracellular)
   Genes: Cri9333_2056

3. 2,5-Diamino-6-hydroxy-4-(5-phosphoribosylamino)-pyrimidine 2-aminohydrolase (MNXR1583_i), EC 3.5.4.26
   H(+) + H2O + 2,5-diamino-4-hydroxy-6-(5-phosphonatoribosylamino)pyrimidine(3-) <=> NH4(+) + 5-amino-6-(5-phospho-D-ribosylamino)uracil  (intracellular)
   Genes: Cri9333_3311

4. 5-amino-6-(5-phosphoribitylamino)uracil:NADP+ 1'-oxidoreductase (MNXR745_i), EC 1.1.1.193
   H(+) + 5-amino-6-(5-phospho-D-ribosylamino)uracil + NADPH <=> 5-amino-6-(5-phospho-D-ribitylamino)uracil + NADP(+)  (intracellular)
   Genes: Cri9333_3311

5. D-ribulose 5-phosphate formate-lyase (L-3,4-dihydroxybutan-2-one 4-phosphate-forming) (MNXR55201_i), EC 4.1.99.12
   H(+) + 1-deoxy-L-glycero-tetrulose 4-phosphate + formate <=> D-ribulose 5-phosphate(2-)  (intracellular)
   Genes: Cri9333_2056

6. ATP:riboflavin 5'-phosphotransferase (MNXR55877_i), EC 2.7.1.26
   H(+) + flavin mononucleotide + ADP <=> riboflavin + ATP  (intracellular)
   Genes: Cri9333_2566

7. 6,7-Dimethyl-8-(1-D-ribityl)lumazine:6,7-dimethyl-8-(1-D-ribityl)lumazine 2,3-butanediyltransferase (MNXR4584_i), EC 2.5.1.9
   H(+) + riboflavin + 5-amino-6-(D-ribitylamino)uracil <=> H(+) + 2 6,7-dimethyl-8-(1-D-ribityl)lumazine  (intracellular)
   Genes: Cri9333_0909

8. 5-amino-6-(D-ribitylamino)uracil butanedionetransferase (MNXR55878_i), EC 2.5.1.78, 2.5.1.9
   H(+) + 6,7-dimethyl-8-(1-D-ribityl)lumazine + 2 H2O + phosphate <=> H(+) + 1-deoxy-L-glycero-tetrulose 4-phosphate + 5-amino-6-(D-ribitylamino)uracil  (intracellular)
   Genes: Cri9333_1846

9. CTP:riboflavin 5'-phosphotransferase (MNXR57281_i), EC 2.7.1.161
   H(+) + CDP + flavin mononucleotide <=> riboflavin + CTP(3-)  (intracellular)
   Genes: Cri9333_2566